A KEGG organism pathway
Organism: Amyelois transitella (navel orangeworm) (Eukaryotes > Animals > Insects > Lepidoptera)
Derived from the reference map by orthology, which does not show that the pathway is active here.
Only part of this genome's gene assignments is listed here. (part 7 of 7)

## Further reactions
  CMP-N-trimethyl-2-aminoethylphosphonate <=> Diacylglyceryl-N-trimethyl-2-aminoethylphosphonate. CMP-N-trimethyl-2-aminoethylphosphonate + 1,2-Diacyl-sn-glycerol <=> CMP + Diacylglyceryl-N-trimethyl-2-aminoethylphosphonate (R04922, EC 2.7.8.2). Catalysed by choline/ethanolamine phosphotransferase: bbc.
  beta-D-Fructose 2,6-bisphosphate <=> beta-D-Fructose 6-phosphate. beta-D-Fructose 2,6-bisphosphate + H2O <=> beta-D-Fructose 6-phosphate + Orthophosphate (R02731, EC 3.1.3.46). Catalysed by 6-phosphofructo-2-kinase / fructose-2,6-biphosphatase 3: 106143430.
  beta-D-Fructose 6-phosphate <=> alpha-D-Glucose 6-phosphate. alpha-D-Glucose 6-phosphate <=> beta-D-Fructose 6-phosphate (R02740, EC 5.3.1.9). Catalysed by glucose-6-phosphate isomerase: Pgi.
  2-Deoxy-D-ribose 1-phosphate <=> 2-Deoxy-D-ribose 5-phosphate (R02749, EC 5.4.2.7). Catalysed by phosphoglucomutase / phosphopentomutase: Pgm2a.
  2-Deoxy-D-ribose 5-phosphate <=> D-Glyceraldehyde 3-phosphate. 2-Deoxy-D-ribose 5-phosphate <=> D-Glyceraldehyde 3-phosphate + Acetaldehyde (R01066, EC 4.1.2.4). Catalysed by deoxyribose-phosphate aldolase: Dera (106137775).
  2-Deoxy-D-ribose 5-phosphate <=> Deoxyribose. 2-Deoxy-D-ribose 5-phosphate + ADP <=> Deoxyribose + ATP (R02750, EC 2.7.1.15). Catalysed by ribokinase: 106135748.
  (3R)-3-Hydroxyacyl-[acyl-carrier protein] <=> trans-2,3-Dehydroacyl-[acyl-carrier protein]. (3R)-3-Hydroxyacyl-[acyl-carrier protein] <=> trans-2,3-Dehydroacyl-[acyl-carrier protein] + H2O (R10208, EC 4.2.1.-). Catalysed by 3-hydroxyacyl-thioester dehydratase, animal type: 106136914.
  P1,P4-Bis(5'-xanthosyl) tetraphosphate <=> XTP. P1,P4-Bis(5'-xanthosyl) tetraphosphate + H2O <=> XTP + Xanthosine 5'-phosphate (R02805, EC 3.6.1.17). Catalysed by bis(5'-nucleosidyl)-tetraphosphatase: Apf.
  XTP <=> Xanthosine 5'-phosphate. XTP + H2O <=> Xanthosine 5'-phosphate + Diphosphate (R02720, EC 3.6.1.66). Catalysed by XTP/dITP diphosphohydrolase: 106143126.
  5-Hydroxyindoleacetaldehyde <=> Serotonin. Serotonin + H2O + Oxygen <=> 5-Hydroxyindoleacetaldehyde + Ammonia + Hydrogen peroxide (R02908, EC 1.4.3.4). Catalysed by monoamine oxidase: shps.
  Leukotriene B4 <=> Leukotriene A4. Leukotriene A4 + H2O <=> Leukotriene B4 (R03057, EC 3.3.2.6). Catalysed by leukotriene-A4 hydrolase: 106139534.
  3-Mercaptolactate <=> Mercaptopyruvate. 3-Mercaptolactate + NAD+ <=> Mercaptopyruvate + NADH + H+ (R03104, EC 1.1.1.27). Catalysed by L-lactate dehydrogenase: Ldh.
  4-Trimethylammoniobutanal <=> 4-Trimethylammoniobutanoate. 4-Trimethylammoniobutanal + NAD+ + H2O <=> 4-Trimethylammoniobutanoate + NADH + H+ (R03283, EC 1.2.1.3). Catalysed by aldehyde dehydrogenase family 7 member A1: Aldh7A1.
  4-Trimethylammoniobutanoate <=> Carnitine. 4-Trimethylammoniobutanoate + 2-Oxoglutarate + Oxygen <=> Carnitine + Succinate + CO2 (R02397, EC 1.14.11.1). Catalysed by gamma-butyrobetaine dioxygenase: 106132987.
  Pseudouridine <=> Pseudouridine 5'-phosphate. ATP + Pseudouridine <=> ADP + Pseudouridine 5'-phosphate (R03315, EC 2.7.1.83). Catalysed by pseudouridylate synthase / pseudouridine kinase: 106138405.
  Protein lysine <=> Procollagen 5-hydroxy-L-lysine. Protein lysine + 2-Oxoglutarate + Oxygen <=> Procollagen 5-hydroxy-L-lysine + Succinate + CO2 (R03376, EC 1.14.11.4). Catalysed by procollagen-lysine,2-oxoglutarate 5-dioxygenase, invertebrate: Plod (106134046).
  Procollagen 5-hydroxy-L-lysine <=> 5-(D-Galactosyloxy)-L-lysine-procollagen. UDP-alpha-D-galactose + Procollagen 5-hydroxy-L-lysine <=> UDP + 5-(D-Galactosyloxy)-L-lysine-procollagen (R03380, EC 2.4.1.50). Catalysed by collagen beta-1,O-galactosyltransferase: Cap-d3 (106133840).
  L-Hydroxylysine <=> 5-Phosphooxy-L-lysine. GTP + L-Hydroxylysine <=> GDP + 5-Phosphooxy-L-lysine (R03378, EC 2.7.1.81). Catalysed by hydroxylysine kinase: 106141689.
  1-(1-Alkenyl)-sn-glycero-3-phosphoethanolamine <=> sn-Glycero-3-phosphoethanolamine. 1-(1-Alkenyl)-sn-glycero-3-phosphoethanolamine + H2O <=> Aldehyde + sn-Glycero-3-phosphoethanolamine (R03415, EC 3.3.2.2). Catalysed by alkenylglycerophosphocholine hydrolase: 106140258.
  N6,N6,N6-Trimethyl-L-lysine <=> (3S)-3-Hydroxy-N6,N6,N6-trimethyl-L-lysine. N6,N6,N6-Trimethyl-L-lysine + 2-Oxoglutarate + Oxygen <=> (3S)-3-Hydroxy-N6,N6,N6-trimethyl-L-lysine + Succinate + CO2 (R03451, EC 1.14.11.8). Catalysed by trimethyllysine dioxygenase: Tmlh (106134569).
  1D-myo-Inositol 3,4,5,6-tetrakisphosphate <=> 1D-myo-Inositol 1,3,4,5,6-pentakisphosphate. ATP + 1D-myo-Inositol 3,4,5,6-tetrakisphosphate <=> ADP + 1D-myo-Inositol 1,3,4,5,6-pentakisphosphate (R03479, EC 2.7.1.134). Catalysed by inositol-1,3,4-trisphosphate 5/6-kinase / inositol-tetrakisphosphate 1-kinase: 106135711.
  Phylloquinone <=> Vitamin K1 epoxide. Phylloquinone + Oxidized dithiothreitol + H2O <=> Vitamin K1 epoxide + Dithiothreitol (R03511, EC 1.17.4.4). Catalysed by vitamin-K-epoxide reductase (warfarin-sensitive): Vkor (106132107).
  Vitamin K1 epoxide <=> Phylloquinol. Gla protein + Vitamin K1 epoxide + H2O <=> Gla protein precursor + Phylloquinol + CO2 + Oxygen (R05144, EC 4.1.1.90). Catalysed by vitamin K-dependent gamma-carboxylase: 106143498.
  2-Hydroxyglutarate <=> 2-Oxoglutarate. 2-Hydroxyglutarate + FAD <=> 2-Oxoglutarate + FADH2 (R03534, EC 1.1.99.2). Catalysed by 2-hydroxyglutarate dehydrogenase: L2HGDH (106132425).
  Carbamate <=> Carbamoyl phosphate. ATP + Carbamate <=> ADP + Carbamoyl phosphate (R01395, EC 6.3.5.5). Catalysed by carbamoyl-phosphate synthase / aspartate carbamoyltransferase / dihydroorotase: rudimentary.
  Hydrogen selenide <=> Selenophosphoric acid. ATP + Hydrogen selenide + H2O <=> AMP + Selenophosphoric acid + Orthophosphate (R03595, EC 2.7.9.3). Catalysed by selenide, water dikinase: Sps1 (106137244).
  Linoleate <=> Phosphatidylcholine. Phosphatidylcholine + H2O <=> 1-Acyl-sn-glycero-3-phosphocholine + Linoleate (R07064, EC 3.1.1.4). Catalysed by secretory phospholipase A2: 106130105; phospholipase B1, membrane-associated: 106132476; calcium-independent phospholipase A2: iPLA2-VIA.
  Glutaminyl-tRNA <=> L-Glutamine. ATP + L-Glutamine + tRNA(Gln) <=> AMP + Diphosphate + Glutaminyl-tRNA (R03652, EC 6.1.1.18). Catalysed by glutaminyl-tRNA synthetase: GlnRS (106131386).
  5,6-Dihydroxyindole <=> Indole-5,6-quinone. 2 5,6-Dihydroxyindole + Oxygen <=> 2 Indole-5,6-quinone + 2 H2O (R04884, EC 1.14.18.1). Catalysed by tyrosinase: PPO1.
  2-Dehydro-3-deoxy-L-fuconate <=> L-Fuconate. L-Fuconate <=> 2-Dehydro-3-deoxy-L-fuconate + H2O (R03688, EC 4.2.1.68). Catalysed by L-fuconate dehydratase: 106140159.
  Aminoacetone <=> Methylglyoxal. Aminoacetone + H2O + Oxygen <=> Methylglyoxal + Ammonia + Hydrogen peroxide (R02529, EC 1.4.3.4). Catalysed by monoamine oxidase: shps.
  Tryparedoxin <=> Tryparedoxin disulfide. 2'-Deoxyribonucleoside diphosphate + Tryparedoxin disulfide + H2O <=> Ribonucleoside diphosphate + Tryparedoxin (R08363, EC 1.17.4.1). Catalysed by ribonucleoside-diphosphate reductase subunit M1: RnrL; ribonucleoside-diphosphate reductase subunit M2: RnrS.
  Protein lysine <=> Protein N6-methyl-L-lysine. Protein lysine + S-Adenosyl-L-methionine <=> Protein N6-methyl-L-lysine + S-Adenosyl-L-homocysteine (R03875, EC 2.1.1.354, 2.1.1.355, 2.1.1.356, 2.1.1.357, 2.1.1.359, 2.1.1.360, 2.1.1.361, 2.1.1.367). Catalysed by [histone H3]-lysine9 N-methyltransferase (ecotropic virus integration site 1 protein): 106134299; [histone H3]-lysine4 N-trimethyltransferase ASH1L: ash1 (106129588); [histone H3]-lysine4 N-trimethyltransferase MLL1: trx (106131567); [histone H3]-lysine4 N-trimethyltransferase MLL3: 106142796; [histone H3]-lysine4 N-trimethyltransferase MLL5: upSET (106130202); [histone H3]-lysine9 N-trimethyltransferase SUV39H: Eif2g (106136937); [histone H3]-lysine9 N-trimethyltransferase EHMT: G9a (106141956); [histone H3]-lysine4 N-trimethyltransferase SETD1: Set1 (106134140); [histone H3]-lysine36 N-trimethyltransferase: Set2 (106128991); [histone H3]-lysine4/36 N-trimethyltransferase SMYD: Smyd3 (106129428); [histone H3]-lysine79 N-trimethyltransferase: gpp (106138191); [histone H4]-lysine20 N-methyltransferase SETD8: Set8 (106134192); [histone H3]-lysine27 N-trimethyltransferase EZH2: E(z) (106133305); [histone H3]-lysine36 N-dimethyltransferase NSD1: 106130742.
  Protein N6-methyl-L-lysine <=> Protein N6,N6-dimethyl-L-lysine. S-Adenosyl-L-methionine + Protein N6-methyl-L-lysine <=> S-Adenosyl-L-homocysteine + Protein N6,N6-dimethyl-L-lysine (R04866, EC 2.1.1.354, 2.1.1.355, 2.1.1.356, 2.1.1.357, 2.1.1.359, 2.1.1.360, 2.1.1.362). Catalysed by [histone H3]-lysine4 N-trimethyltransferase ASH1L: ash1; [histone H3]-lysine4 N-trimethyltransferase MLL1: trx; [histone H3]-lysine4 N-trimethyltransferase MLL3: 106142796; [histone H3]-lysine4 N-trimethyltransferase MLL5: upSET; [histone H3]-lysine9 N-trimethyltransferase SUV39H: Eif2g; [histone H3]-lysine9 N-trimethyltransferase EHMT: G9a; [histone H3]-lysine4 N-trimethyltransferase SETD1: Set1; [histone H3]-lysine36 N-trimethyltransferase: Set2; [histone H3]-lysine4/36 N-trimethyltransferase SMYD: Smyd3; [histone H3]-lysine79 N-trimethyltransferase: gpp; [histone H4]-N-methyl-L-lysine20 N-methyltransferase: Hmt4-20 (106131245); [histone H3]-lysine27 N-trimethyltransferase EZH2: E(z); [histone H3]-lysine36 N-dimethyltransferase NSD1: 106130742.
  Protein N6,N6-dimethyl-L-lysine <=> Protein N6,N6,N6-trimethyl-L-lysine. S-Adenosyl-L-methionine + Protein N6,N6-dimethyl-L-lysine <=> S-Adenosyl-L-homocysteine + Protein N6,N6,N6-trimethyl-L-lysine (R04867, EC 2.1.1.354, 2.1.1.355, 2.1.1.356, 2.1.1.359, 2.1.1.360, 2.1.1.366). Catalysed by [histone H3]-lysine4 N-trimethyltransferase ASH1L: ash1; [histone H3]-lysine4 N-trimethyltransferase MLL1: trx; [histone H3]-lysine4 N-trimethyltransferase MLL3: 106142796; [histone H3]-lysine4 N-trimethyltransferase MLL5: upSET; [histone H3]-lysine9 N-trimethyltransferase SUV39H: Eif2g; [histone H3]-lysine9 N-trimethyltransferase EHMT: G9a; [histone H3]-N6,N6-dimethyl-lysine9 N-methyltransferase: egg (106130051); [histone H3]-lysine4 N-trimethyltransferase SETD1: Set1; [histone H3]-lysine36 N-trimethyltransferase: Set2; [histone H3]-lysine4/36 N-trimethyltransferase SMYD: Smyd3; [histone H3]-lysine79 N-trimethyltransferase: gpp; [histone H3]-lysine27 N-trimethyltransferase EZH2: E(z); [histone H3]-lysine36 N-dimethyltransferase NSD1: 106130742.
  Glutaminyl-tRNA <=> L-Glutamyl-tRNA(Gln). Glutaminyl-tRNA + L-Glutamate + Orthophosphate + ADP <=> L-Glutamyl-tRNA(Gln) + L-Glutamine + ATP + H2O (R03905, EC 6.3.5.7). Catalysed by aspartyl-tRNA(Asn)/glutamyl-tRNA(Gln) amidotransferase subunit A: GatA (106140229); aspartyl-tRNA(Asn)/glutamyl-tRNA(Gln) amidotransferase subunit B: GatB (106132605).
  3-Hydroxyisovaleryl-CoA <=> 3-Methylcrotonyl-CoA. 3-Hydroxyisovaleryl-CoA <=> 3-Methylcrotonyl-CoA + H2O (R04137, EC 4.2.1.17). Catalysed by enoyl-CoA hydratase: Echs1; enoyl-CoA hydratase / long-chain 3-hydroxyacyl-CoA dehydrogenase: Mtpalpha.
  Globoside <=> alpha-D-Galactosyl-(1->4)-beta-D-galactosyl-(1->4)-beta-D-glucosyl-(1<->1)-ceramide. alpha-D-Galactosyl-(1->4)-beta-D-galactosyl-(1->4)-beta-D-glucosyl-(1<->1)-ceramide + N-Acetyl-D-galactosamine <=> Globoside + H2O (R04184, EC 3.2.1.52). Catalysed by hexosaminidase: Hexo2.
  (2S,3S)-3-Hydroxy-2-methylbutanoyl-CoA <=> 2-Methylacetoacetyl-CoA. (2S,3S)-3-Hydroxy-2-methylbutanoyl-CoA + NAD+ <=> 2-Methylacetoacetyl-CoA + NADH + H+ (R04203, EC 1.1.1.178, 1.1.1.35). Catalysed by 3-hydroxyacyl-CoA dehydrogenase / 3-hydroxy-2-methylbutyryl-CoA dehydrogenase: scu (106133934).
  (2S,3S)-3-Hydroxy-2-methylbutanoyl-CoA <=> 2-Methylbut-2-enoyl-CoA. (2S,3S)-3-Hydroxy-2-methylbutanoyl-CoA <=> 2-Methylbut-2-enoyl-CoA + H2O (R04204, EC 4.2.1.17). Catalysed by enoyl-CoA hydratase: Echs1; enoyl-CoA hydratase / long-chain 3-hydroxyacyl-CoA dehydrogenase: Mtpalpha.
  2-Methylbut-2-enoyl-CoA <=> (S)-2-Methylbutanoyl-CoA. (S)-2-Methylbutanoyl-CoA + Acceptor <=> 2-Methylbut-2-enoyl-CoA + Reduced acceptor (R03172, EC 1.3.8.1, 1.3.8.5, 1.3.8.7). Catalysed by butyryl-CoA dehydrogenase: Arc42; acyl-CoA dehydrogenase: Mcad; short-chain 2-methylacyl-CoA dehydrogenase: Acade.
  2-Aminoethylphosphonate <=> CMP-2-aminoethylphosphonate. CTP + 2-Aminoethylphosphonate <=> Diphosphate + CMP-2-aminoethylphosphonate (R04247, EC 2.7.7.14). Catalysed by ethanolamine-phosphate cytidylyltransferase: Pect.
  CMP-2-aminoethylphosphonate <=> Diacylglyceryl-2-aminoethylphosphonate. CMP-2-aminoethylphosphonate + 1,2-Diacyl-sn-glycerol <=> CMP + Diacylglyceryl-2-aminoethylphosphonate (R04920, EC 2.7.8.1). Catalysed by choline/ethanolamine phosphotransferase: bbc.
  O-1-Alk-1-enyl-2-acyl-sn-glycero-3-phosphoethanolamine <=> 1-Alkyl-2-acylglycerophosphoethanolamine. 1-Alkyl-2-acylglycerophosphoethanolamine + 2 Ferrocytochrome b5 + Oxygen + 2 H+ <=> O-1-Alk-1-enyl-2-acyl-sn-glycero-3-phosphoethanolamine + 2 Ferricytochrome b5 + 2 H2O (R04571, EC 1.14.19.77). Catalysed by plasmanylethanolamine desaturase: Kua (106143066).
  O-1-Alk-1-enyl-2-acyl-sn-glycero-3-phosphoethanolamine <=> 1-Alkenyl-2-acylglycerol. O-1-Alk-1-enyl-2-acyl-sn-glycero-3-phosphoethanolamine + CMP <=> 1-Alkenyl-2-acylglycerol + CDP-ethanolamine (R07384, EC 2.7.8.1). Catalysed by choline/ethanolamine phosphotransferase: bbc.
  O-1-Alk-1-enyl-2-acyl-sn-glycero-3-phosphoethanolamine <=> 2-Acyl-1-(1-alkenyl)-sn-glycero-3-phosphate. O-1-Alk-1-enyl-2-acyl-sn-glycero-3-phosphoethanolamine + H2O <=> 2-Acyl-1-(1-alkenyl)-sn-glycero-3-phosphate + Ethanolamine (R07385, EC 3.1.4.4). Catalysed by phospholipase D1/2: Pld; phospholipase D3/4: 106138343.
  Phosphatidylinositol-3,4,5-trisphosphate <=> 1-Phosphatidyl-D-myo-inositol 4,5-bisphosphate. Phosphatidylinositol-3,4,5-trisphosphate + H2O <=> 1-Phosphatidyl-D-myo-inositol 4,5-bisphosphate + Orthophosphate (R04513, EC 3.1.3.67). Catalysed by phosphatidylinositol-3,4,5-trisphosphate 3-phosphatase and dual-specificity protein phosphatase PTEN: Pten.
  Phosphatidylinositol-3,4,5-trisphosphate <=> 1-Phosphatidyl-D-myo-inositol 4,5-bisphosphate. ATP + 1-Phosphatidyl-D-myo-inositol 4,5-bisphosphate <=> ADP + Phosphatidylinositol-3,4,5-trisphosphate (R04545, EC 2.7.1.153). Catalysed by phosphatidylinositol-4,5-bisphosphate 3-kinase catalytic subunit alpha/beta/delta: Pi3K92E (106134518).
  N-Acetyl-D-galactosaminyl-(N-acetylneuraminyl)-D-galactosyl-D-glucosylceramide <=> GM3. N-Acetyl-D-galactosaminyl-(N-acetylneuraminyl)-D-galactosyl-D-glucosylceramide + H2O <=> GM3 + N-Acetyl-D-galactosamine (R04586, EC 3.2.1.52). Catalysed by hexosaminidase: Hexo2.
  5-Hydroxyindoleacetaldehyde <=> 5-Hydroxyindoleacetate. 5-Hydroxyindoleacetaldehyde + NAD+ + H2O <=> 5-Hydroxyindoleacetate + H+ + NADH (R04903, EC 1.2.1.3). Catalysed by aldehyde dehydrogenase family 7 member A1: Aldh7A1.
  5-Hydroxykynurenamine <=> 4,6-Dihydroxyquinoline. 5-Hydroxykynurenamine + H2O + Oxygen <=> 4,6-Dihydroxyquinoline + Ammonia + Hydrogen peroxide + H2O (R04908, EC 1.4.3.4). Catalysed by monoamine oxidase: shps.
  Se-Methyl-L-selenocysteine <=> Methaneselenol. Se-Methyl-L-selenocysteine + H2O <=> Pyruvate + Ammonia + Methaneselenol (R09366, EC 4.4.1.1). Catalysed by cystathionine gamma-lyase: Cth.
  L-Selenomethionine <=> Methaneselenol. L-Selenomethionine + H2O <=> Methaneselenol + Ammonia + 2-Oxobutanoate (R04770, EC 4.4.1.1). Catalysed by cystathionine gamma-lyase: Cth.
  D-Urobilinogen <=> Bilirubin beta-diglucuronide. Bilirubin beta-diglucuronide + 2 H2O + 3 Reduced acceptor <=> D-Urobilinogen + 2 D-Glucuronate + 3 Acceptor (R04979, EC 3.2.1.31). Catalysed by beta-glucuronidase: 106137040.
  GA2 <=> Lactosylceramide. GA2 + H2O <=> Lactosylceramide + N-Acetyl-D-galactosamine (R03492, EC 3.2.1.52). Catalysed by hexosaminidase: Hexo2.
  trans-3-Chloroallyl aldehyde <=> trans-3-Chloro-2-propene-1-ol. trans-3-Chloro-2-propene-1-ol + NAD+ <=> trans-3-Chloroallyl aldehyde + NADH + H+ (R05233, EC 1.1.1.1). Catalysed by S-(hydroxymethyl)glutathione dehydrogenase / alcohol dehydrogenase: Fdh.
  cis-3-Chloroallyl aldehyde <=> cis-3-Chloro-2-propene-1-ol. cis-3-Chloro-2-propene-1-ol + NAD+ <=> cis-3-Chloroallyl aldehyde + NADH + H+ (R05234, EC 1.1.1.1). Catalysed by S-(hydroxymethyl)glutathione dehydrogenase / alcohol dehydrogenase: Fdh.
  Reduced riboflavin <=> Riboflavin. Reduced riboflavin + NADP+ <=> Riboflavin + NADPH + H+ (R05707, EC 1.5.1.30). Catalysed by biliverdin reductase / flavin reductase: 106137869.
  1-Phosphatidyl-1D-myo-inositol 3,5-bisphosphate <=> 1-Phosphatidyl-1D-myo-inositol 3-phosphate. ATP + 1-Phosphatidyl-1D-myo-inositol 3-phosphate <=> ADP + 1-Phosphatidyl-1D-myo-inositol 3,5-bisphosphate (R05802, EC 2.7.1.150). Catalysed by 1-phosphatidylinositol-3-phosphate 5-kinase: fab1 (106133412).
  Forssman antigen <=> Globoside. H2O + Forssman antigen <=> N-Acetyl-D-galactosamine + Globoside (R05966, EC 3.2.1.49). Catalysed by alpha-N-acetylgalactosaminidase: 106135541.
  L-Allothreonine <=> Glycine. L-Allothreonine <=> Glycine + Acetaldehyde (R06171, EC 4.1.2.48). Catalysed by threonine aldolase: 106132877.
  D-Arabitol <=> D-Xylulose. D-Arabitol + NADP+ <=> D-Xylulose + NADPH + H+ (R07143, EC 1.1.1.287). Catalysed by D-arabinitol dehydrogenase (NADP+): 106131034.
  D-Arabitol <=> D-Ribulose. D-Arabitol + NADP+ <=> D-Ribulose + NADPH + H+ (R07144, EC 1.1.1.287). Catalysed by D-arabinitol dehydrogenase (NADP+): 106131034.
  1-(1-Alkenyl)-sn-glycero-3-phosphoethanolamine <=> O-1-Alk-1-enyl-2-acyl-sn-glycero-3-phosphoethanolamine. O-1-Alk-1-enyl-2-acyl-sn-glycero-3-phosphoethanolamine + H2O <=> 1-(1-Alkenyl)-sn-glycero-3-phosphoethanolamine + Carboxylate (R07379, EC 3.1.1.4). Catalysed by secretory phospholipase A2: 106130105; phospholipase B1, membrane-associated: 106132476; calcium-independent phospholipase A2: iPLA2-VIA.
  9-cis-Retinol <=> 9-cis-Retinal. 9-cis-Retinol + NADP+ <=> 9-cis-Retinal + NADPH + H+ (R08383, EC 1.1.1.-). Catalysed by dehydrogenase/reductase SDR family member 4: Dhrs4.
  N-Acetyl-D-galactosamine <=> N-Acetyl-alpha-D-galactosamine 1-phosphate. N-Acetyl-D-galactosamine + ATP <=> N-Acetyl-alpha-D-galactosamine 1-phosphate + ADP (R08967, EC 2.7.1.157). Catalysed by N-acetylgalactosamine kinase: Galk (106133472).
  Prostaglandin F2alpha <=> Prostaglandin H2. Thioredoxin + Prostaglandin H2 <=> Thioredoxin disulfide + Prostaglandin F2alpha (R09506, EC 1.11.1.20). Catalysed by prostamide/prostaglandin F2alpha synthase: 106130436.
  FADH2 <=> FAD. FAD + NADPH + H+ <=> FADH2 + NADP+ (R09520, EC 1.5.1.30). Catalysed by biliverdin reductase / flavin reductase: 106137869.
  Phosphatidylinositol-3,4,5-trisphosphate <=> 1-Phosphatidyl-1D-myo-inositol 3,4-bisphosphate. Phosphatidylinositol-3,4,5-trisphosphate + H2O <=> 1-Phosphatidyl-1D-myo-inositol 3,4-bisphosphate + Orthophosphate (R09827, EC 3.1.3.36). Catalysed by inositol polyphosphate 5-phosphatase INPP5B/F: Ocrl; inositol polyphosphate 5-phosphatase INPP5E: INPP5E; synaptojanin: Synj.
  1D-chiro-Inositol <=> 1-Keto-D-chiro-inositol. 1D-chiro-Inositol + NAD+ <=> 1-Keto-D-chiro-inositol + NADH + H+ (R09951, EC 1.1.1.369). Catalysed by myo-inositol 2-dehydrogenase / D-chiro-inositol 1-dehydrogenase: 106131129.
  2,3-Epoxymenaquinone <=> Menaquinol. 2,3-Epoxymenaquinone + Gla protein + H2O <=> Menaquinol + Gla protein precursor + CO2 + Oxygen (R09991, EC 4.1.1.90). Catalysed by vitamin K-dependent gamma-carboxylase: 106143498.
  2,3-Epoxymenaquinone <=> Menaquinone. 2,3-Epoxymenaquinone + Dithiothreitol <=> Menaquinone + Oxidized dithiothreitol + H2O (R09992, EC 1.17.4.4). Catalysed by vitamin-K-epoxide reductase (warfarin-sensitive): Vkor.
  1-Phosphatidyl-1D-myo-inositol 3,5-bisphosphate <=> 1-Phosphatidyl-1D-myo-inositol 5-phosphate. 1-Phosphatidyl-1D-myo-inositol 3,5-bisphosphate + H2O <=> 1-Phosphatidyl-1D-myo-inositol 5-phosphate + Orthophosphate (R10928, EC 3.1.3.95). Catalysed by myotubularin-related protein 1/2: mtm (106129456); myotubularin-related protein 3/4: 106140756; myotubularin-related protein 6/7/8: Mtmr6 (106136564).
  1-Phosphatidyl-1D-myo-inositol 5-phosphate <=> 1-Phosphatidyl-D-myo-inositol 4,5-bisphosphate. ATP + 1-Phosphatidyl-1D-myo-inositol 5-phosphate <=> ADP + 1-Phosphatidyl-D-myo-inositol 4,5-bisphosphate (R05803, EC 2.7.1.149). Catalysed by 1-phosphatidylinositol-5-phosphate 4-kinase: PIP4K (106129713).
  (S)-2-Aminobutanoate <=> 2-Oxobutanoate. L-Alanine + 2-Oxobutanoate <=> Pyruvate + (S)-2-Aminobutanoate (R10992, EC 2.6.1.44). Catalysed by alanine-glyoxylate transaminase / (R)-3-amino-2-methylpropionate-pyruvate transaminase: 106133390.
  (S)-2-Aminobutanoate <=> gamma-L-Glutamyl-L-2-aminobutyrate. ATP + L-Glutamate + (S)-2-Aminobutanoate <=> ADP + Orthophosphate + gamma-L-Glutamyl-L-2-aminobutyrate (R10993, EC 6.3.2.2). Catalysed by glutamate---cysteine ligase catalytic subunit: Gclc; glutamate---cysteine ligase regulatory subunit: Gclm.
  gamma-L-Glutamyl-L-2-aminobutyrate <=> Ophthalmate. ATP + gamma-L-Glutamyl-L-2-aminobutyrate + Glycine <=> ADP + Orthophosphate + Ophthalmate (R10994, EC 6.3.2.3). Catalysed by glutathione synthase: 106135837.
  1-Phosphatidyl-1D-myo-inositol 3,5-bisphosphate <=> 1-Phosphatidyl-1D-myo-inositol 3-phosphate. 1-Phosphatidyl-1D-myo-inositol 3,5-bisphosphate + H2O <=> 1-Phosphatidyl-1D-myo-inositol 3-phosphate + Orthophosphate (R12124, EC 3.1.3.-). Catalysed by phosphatidylinositol 3,5-bisphosphate 5-phosphatase: FIG4 (106129122).
  Polyprenol <=> Dolichol. Dolichol + NADP+ <=> Polyprenol + NADPH + H+ (R12299, EC 1.3.1.94). Catalysed by 3-oxo-5-alpha-steroid 4-dehydrogenase 3 / polyprenol reductase: 106142911.
  Dolichol <=> Dolichyl phosphate. CTP + Dolichol <=> CDP + Dolichyl phosphate (R01018, EC 2.7.1.108). Catalysed by dolichol kinase: Dolk (106129106).
  Dolichal <=> ditrans,polycis-Polyprenal. Dolichal + NADP+ <=> ditrans,polycis-Polyprenal + NADPH + H+ (R13444, EC 1.3.1.94). Catalysed by 3-oxo-5-alpha-steroid 4-dehydrogenase 3 / polyprenol reductase: 106142911.
  C22972 <=> C22966 + Hexadecanoic acid. C22972 + H2O <=> C22966 + Hexadecanoic acid (R12687, EC 3.-.-.-). Catalysed by GPI inositol-deacylase: PGAP1.
  C22966 <=> C22967. C22966 + H2O <=> C22967 + Unsaturated fatty acid (R13395, EC 3.1.1.-). Catalysed by post-GPI attachment to proteins factor 3: PGAP3.
  Acyl-[acyl-carrier protein] + Malonyl-[acyl-carrier protein] <=> 3-Oxoacyl-[acyl-carrier protein] + CO2 + Acyl-carrier protein (R02768, EC 2.3.1.179). Catalysed by 3-oxoacyl-[acyl-carrier-protein] synthase II: 106138806.

## Other genes on the map
  CYTB (26281583): ubiquinol-cytochrome c reductase cytochrome b subunit [K00412]
  Cyt-c1 (106135177): ubiquinol-cytochrome c reductase cytochrome c1 subunit [K00413]
  UQCR-C2 (106135186): ubiquinol-cytochrome c reductase core subunit 2 [K00415]
  UQCR-11 (106134146): cytochrome b-c1 complex subunit 6, mitochondrial [K00416]
  106134553: cytochrome b-c1 complex subunit 8-like [K00418]
  Hsepi (106130127): heparosan-N-sulfate-glucuronate 5-epimerase [K01793; EC 5.1.3.17]
  ATP8 (26281594): F-type H+-transporting ATPase subunit 8 [K02125]
  ATP6 (26281595): F-type H+-transporting ATPase subunit a [K02126]
  ATPsynC (106137705): F-type H+-transporting ATPase subunit c [K02128]
  ATPsynE (106138600): F-type H+-transporting ATPase subunit e [K02129]
  ATPsynCF6 (106137862): F-type H+-transporting ATPase subunit 6 [K02131]
  blw (106132747): F-type H+-transporting ATPase subunit alpha [K02132]
  Atpsyn-beta (106134733): ATP synthase subunit beta, mitochondrial [K02133; EC 7.1.2.2]
  ATPsyndelta (106135219): F-type H+-transporting ATPase subunit delta [K02134]
  sun (106132301): F-type H+-transporting ATPase subunit epsilon [K02135]
  ATPsynO (106135601): ATP synthase subunit O, mitochondrial [K02137]
  ATPsynD (106133411): ATP synthase subunit d, mitochondrial [K02138]
  106143524: ATP synthase subunit d, mitochondrial [K02138]
  106129325: ATP synthase subunit g, mitochondrial-like [K02140]
  ATPsynG (106136071): ATP synthase subunit g, mitochondrial [K02140]
  VhaSFD (106142247): V-type H+-transporting ATPase subunit H [K02144]
  106137950: V-type H+-transporting ATPase subunit A [K02145; EC 7.1.2.2]
  VhaAC39-1 (106133636): V-type H+-transporting ATPase subunit d [K02146]
  Vha55 (106130757): V-type H+-transporting ATPase subunit B [K02147]
  Vha44 (106137051): V-type H+-transporting ATPase subunit C [K02148]
  Vha26 (106131667): V-type H+-transporting ATPase subunit E [K02150]
  Vha14-1 (106130260): V-type H+-transporting ATPase subunit F [K02151]
  Vha13 (106138015): V-type H+-transporting ATPase subunit G [K02152]
  106135372: V-type H+-transporting ATPase subunit e [K02153]
  106130338: V-type proton ATPase 116 kDa subunit a 1 [K02154]
  VATPc (106142924): V-type H+-transporting ATPase 16kDa proteolipid subunit [K02155]
  COX1 (26281591): cytochrome c oxidase subunit 1 [K02256; EC 7.1.1.9]
  Cox11 (106133280): cytochrome c oxidase assembly protein subunit 11 [K02258]
  COX2 (26281574): cytochrome c oxidase subunit 2 [K02261]
  COX3 (26281586): cytochrome c oxidase subunit 3 [K02262]
  106138013: cytochrome c oxidase subunit 4 [K02263]
  132902939: cytochrome c oxidase subunit 5B, mitochondrial-like [K02265]
  levy (106138290): cytochrome c oxidase subunit 6a [K02266]
  cype (106135775): cytochrome c oxidase subunit 6c [K02268]
  106129143: cytochrome c oxidase subunit 7a [K02270]
  106131284: cytochrome c oxidase subunit 7c [K02272]
  Oscillin (106140252): glucosamine-6-phosphate deaminase [K02564; EC 3.5.99.6]
  sfl (106133884): heparan sulfate N-deacetylase/N-sulfotransferase NDST2 [K02577; EC 3.5.1.-, 2.8.2.8]
  106132140: MFS transporter, PAT family, solute carrier family 33 (acetyl-CoA transportor), member 1 [K03372; EC 2.3.1.-]
  ND-18 (132902900): NADH dehydrogenase (ubiquinone) Fe-S protein 4 [K03937]
  ND-13A (106143106): NADH dehydrogenase (ubiquinone) Fe-S protein 6 [K03939]
  ND-B8 (106137298): NADH dehydrogenase (ubiquinone) 1 alpha subcomplex subunit 2 [K03946]
  ND-MLRQ (106134800): NADH dehydrogenase (ubiquinone) 1 alpha subcomplex subunit 4 [K03948]
  ND-13B (106140174): NADH dehydrogenase (ubiquinone) 1 alpha subcomplex subunit 5 [K03949]
  106140032: NADH dehydrogenase [ubiquinone] 1 alpha subcomplex subunit 6-like [K03950]
  106141338: NADH dehydrogenase (ubiquinone) 1 alpha subcomplex subunit 8 [K03952]
  ND-39 (106131339): NADH dehydrogenase (ubiquinone) 1 alpha subcomplex subunit 9 [K03953]
  ND-42 (106135840): NADH dehydrogenase (ubiquinone) 1 alpha subcomplex subunit 10 [K03954]
  ND-ACP (106132153): NADH dehydrogenase (ubiquinone) 1 alpha/beta subcomplex 1, acyl-carrier protein [K03955]
  ND-B14.7 (106136442): NADH dehydrogenase (ubiquinone) 1 alpha subcomplex subunit 11 [K03956]
  ND-MNLL (106130539): NADH dehydrogenase (ubiquinone) 1 beta subcomplex subunit 1 [K03957]
  106142817: NADH dehydrogenase (ubiquinone) 1 beta subcomplex subunit 2 [K03958]
  ND-B12 (106140495): NADH dehydrogenase (ubiquinone) 1 beta subcomplex subunit 3 [K03959]
  ND-SGDH (106134245): NADH dehydrogenase (ubiquinone) 1 beta subcomplex subunit 5 [K03961]
  ND-B17 (106140095): NADH dehydrogenase (ubiquinone) 1 beta subcomplex subunit 6 [K03962]
  ND-B18 (106137773): NADH dehydrogenase (ubiquinone) 1 beta subcomplex subunit 7 [K03963]
  ND-ASHI (106129460): NADH dehydrogenase (ubiquinone) 1 beta subcomplex subunit 8 [K03964]
  ND-B14.5B (106132296): NADH dehydrogenase (ubiquinone) 1 subunit C2 [K03968]
  GAA1 (106138009): GPI-anchor transamidase subunit GAA1 [K05289]
  PIG-K (106132768): GPI-anchor transamidase subunit K [K05290]
  PIG-S (106129962): GPI-anchor transamidase subunit S [K05291]
  PIG-T (106138211): GPI-anchor transamidase subunit T [K05292]
  PIG-U (106135539): GPI-anchor transamidase subunit U [K05293]
  106142269: cytochrome c [K08738]
  NP15.6 (106131824): NADH dehydrogenase (ubiquinone) 1 beta subcomplex subunit 11 [K11351]
  106129525: probable NADH dehydrogenase [ubiquinone] 1 alpha subcomplex subunit 12 [K11352]
  ND-B16.6 (106140500): NADH dehydrogenase (ubiquinone) 1 alpha subcomplex subunit 13 [K11353]
  Cyp307a1 (106139483): cytochrome P450 family 307 subfamily A [K14939]
  Pfrx (106132148): 6-phosphofructo-2-kinase / fructose-2,6-biphosphatase 2 [K19029; EC 2.7.1.105, 3.1.3.46]
  Tdc2 (106131818): tyrosine decarboxylase [K22329; EC 4.1.1.25]

Name of this pathway: Metabolic pathways - Amyelois transitella (navel orangeworm)
KEGG pathway atra01100

## Modules complete in this genome
  Serine biosynthesis, glycerate-3P => serine (M00020)
  GABA (gamma-Aminobutyrate) shunt (M00027)
  C10-C20 isoprenoid biosynthesis, non-plant eukaryotes (M00367)
  Methionine degradation (M00035)
  Ubiquinone biosynthesis, eukaryotes, 4-hydroxybenzoate + polyprenyl-PP => ubiquinone (M00128)
  Pyrimidine degradation, uracil => beta-alanine, thymine => 3-aminoisobutanoate (M00046)
  De novo purine biosynthesis, PRPP + glutamine => IMP (M00048)
  Adenine ribonucleotide biosynthesis, IMP => ADP,ATP (M00049)
  Polyamine biosynthesis, arginine => ornithine => putrescine (M00134)
  Leucine degradation, leucine => acetoacetate + acetyl-CoA (M00036)
  beta-Oxidation, acyl-CoA synthesis (M00086)
  GABA biosynthesis, eukaryotes, putrescine => GABA (M00135)
  C1-unit interconversion, eukaryotes (M00141)
  N-glycan precursor biosynthesis (M00055)
  Glycosaminoglycan biosynthesis, linkage tetrasaccharide (M00057)
  Glycosaminoglycan biosynthesis, heparan sulfate backbone (M00059)
  Cysteine biosynthesis, homocysteine + serine => cysteine (M00338)
  NADH dehydrogenase (ubiquinone) Fe-S protein/flavoprotein complex, mitochondria (M00143)
  Citrate cycle, first carbon oxidation, oxaloacetate => 2-oxoglutarate (M00010)
  Citrate cycle, second carbon oxidation, 2-oxoglutarate => oxaloacetate (M00011)
  Glycolysis, core module involving three-carbon compounds (M00002)
  Gluconeogenesis, oxaloacetate => fructose-6P (M00003)
  Pentose phosphate pathway (Pentose phosphate cycle) (M00004)
  Pentose phosphate pathway, oxidative phase, glucose-6P => ribulose-5P (M00006)
  Glycolysis (Embden-Meyerhof pathway), glucose => pyruvate (M00001)
  Glutathione biosynthesis, glutamate => glutathione (M00118)
  Pentose phosphate pathway, non-oxidative phase, fructose-6P => ribose-5P (M00007)
  Malonate semialdehyde pathway, propanoyl-CoA => acetyl-CoA (M00013)
  Glucuronate pathway (uronate pathway) (M00014)
  Proline biosynthesis, glutamate => proline (M00015)
  Coenzyme A biosynthesis, pantothenate => CoA (M00120)
  C5 isoprenoid biosynthesis, mevalonate pathway (M00095)
  Acylglycerol degradation (M00098)
  Sphingosine biosynthesis (M00099)
  Sphingosine degradation (M00100)
  Cytochrome bc1 complex respiratory unit (M00151)
  UDP-Glc biosynthesis, Glc => UDP-Glc (M00549)
  Glycine cleavage system (M00621)
  Galactose degradation, Leloir pathway, galactose => alpha-D-glucose-1P (M00632)
  UDP-Gal biosynthesis, Gal => UDP-Gal (M00554)
  N-glycosylation by oligosaccharyltransferase (M00072)
  N-glycan precursor trimming (M00073)
  F-type ATPase, eukaryotes (M00158)
  V-type ATPase, eukaryotes (M00160)
  Fatty acid biosynthesis, elongation (M00083)
  Pyruvate oxidation, pyruvate => acetyl-CoA (M00307)
  Fatty acid elongation in mitochondria (M00085)
  beta-Oxidation (M00087)
  Triacylglycerol biosynthesis (M00089)
  Phosphatidylcholine (PC) biosynthesis, choline => PC (M00090)
  Phosphatidylethanolamine (PE) biosynthesis, ethanolamine => PE (M00092)
  Ceramide biosynthesis (M00094)
  Heme biosynthesis, animals and fungi, glycine => heme (M00868)
  Tetrahydrobiopterin biosynthesis, GTP => BH4 (M00842)
  Arginine biosynthesis, ornithine => arginine (M00844)
  Glycogen degradation, glycogen => glucose-6P (M00855)
  Lipoic acid biosynthesis, eukaryotes, octanoyl-ACP => dihydrolipoyl-H (M00882)
  Lipoic acid biosynthesis, animals and bacteria, octanoyl-ACP => dihydrolipoyl-H => dihydrolipoyl-E2 (M00883)
  Molybdenum cofactor biosynthesis, GTP => molybdenum cofactor (M00880)
  UDP-GlcNAc biosynthesis, eukaryotes, Fru-6P => UDP-GlcNAc (M00892)
  Pyrimidine deoxyribonucleotide biosynthesis, UDP => dTTP (M00938)
  Proline degradation, proline => glutamate (M00970)
  Proline metabolism (M00972)
  GDP-L-Fuc biosynthesis, GDP-Man => GDP-L-Fuc (M01016)
  GPI-anchor remodeling (M00983)
  Molting hormone biosynthesis, insects, 2,22,25-trideoxyecdysone => ecdysone => 20-hydroxyecdysone (M01013)
  GDP-Man biosynthesis, Man => GDP-Man (M01015)
  Juvenile hormone biosynthesis, insects, farnesyl-PP => juvenile hormone III (M01047)
  GDP-Man biosynthesis, Fru-6P => GDP-Man (M01000)
